One subsystem of AGORA2 Enterococcus faecalis UAA902, a genome-scale metabolic model of Enterococcus faecalis UAA902, version 2.01: 3 reactions and 3 genes.

1. Superoxide Dismutase, EC 1.15.1.1
   2 H+ + 2 superoxide → Hydrogen peroxide + O2  (cytosol)
   Genes: SCG_RS05430
   KEGG R00275; MetaNetX MNXR104498

2. hydrogen peroxide reductase (thioredoxin), EC 1.11.1.7
   Hydrogen peroxide + Reduced thioredoxin → 2 H2O + Oxidized thioredoxin  (cytosol)
   Genes: SCG_RS10315
   MetaNetX MNXR84323

3. Hydrogen-Peroxide:Hydrogen-Peroxide Oxidoreductase Ec:1.11.1.6
   2 Hydrogen peroxide → 2 H2O + O2  (cytosol)
   Genes: SCG_RS10910
   MetaNetX MNXR1045

Subsystem: ROS detoxification